One subsystem of fuc101 (y1zh2/the-GEM-of-Kosakonia), a genome-scale metabolic model of an organism or community that the file does not name: 101 reactions and 94 genes.
The model file names no subsystems; reactions are grouped by the subsystem or pathway that their identifiers have in BiGG, VMH, KEGG or MetaCyc, so a group may be only a fragment of its pathway.

1. Arsenate reductase, EC 1.20.4.1
   Arsenate + 2 Reduced glutathione + 2 H+ => Arsenite + Oxidized glutathione + H2O  (cytosol)
   Genes: orf01186 or (orf01775 and orf02713)

2. Calcium (Ca+2) transport out via proton antiport (periplasm)
   Calcium [cytosol] + H+ [periplasm] => Calcium [periplasm] + H+ [cytosol]
   Genes: orf02033

3. Calcium / sodium antiporter (1:1)
   Calcium [cytosol] + Sodium [periplasm] <=> Calcium [periplasm] + Sodium [cytosol]
   Genes: orf00475

4. Chloride transport out via proton antiport (2:1) (periplasm)
   2 Chloride [cytosol] + H+ [periplasm] => 2 Chloride [periplasm] + H+ [cytosol]
   Genes: orf03530

5. Cuprous Oxidase (Cu+1), EC 1.16.3
   4 Cu+ + 4 H+ + O2 => 4 Copper + 2 H2O  (periplasm)
   Genes: orf03555

6. Copper transport in via permease (no H+)
   Copper [periplasm] => Copper [cytosol]
   Genes: orf00585

7. Copper (Cu+2) ABC transporter (periplasm), EC 3.6.3.4
   ATP [cytosol] + Copper [cytosol] + H2O [cytosol] => ADP [cytosol] + Copper [periplasm] + H+ [cytosol] + Phosphate [cytosol]
   Genes: orf00263

8. 23dhbsz3  Fe III import
   2-3-dihydroxybenzoylserine trimer-Fe-III [extracellular space] + H+ [periplasm] => 2-3-dihydroxybenzoylserine trimer-Fe-III [periplasm] + H+ [cytosol]
   Genes: (orf00620 and orf00621 and orf02069) or (orf00620 and orf00621 and orf01474 and orf02069) or (orf00620 and orf00621 and orf02069 and orf03170)

9. 23dhbsz3 Fe III transport via ABC system periplasm
   ATP [cytosol] + 2-3-dihydroxybenzoylserine trimer-Fe-III [periplasm] + H2O [cytosol] => ADP [cytosol] + 2-3-dihydroxybenzoylserine trimer-Fe-III [cytosol] + H+ [cytosol] + Phosphate [cytosol]
   Genes: orf03161 and orf03163 and orf03164 and orf03165

10. Fe(III)-(2,3-dihydroxybenzoylserine)3 reductase via NADPH
   2 2-3-dihydroxybenzoylserine trimer-Fe-III + NADPH => 2 2-3-dihydroxybenzoylserine trimer + 2 Fe2+ + 3 H+ + NADP+  (cytosol)
   Genes: orf00565

11. 23DHBS polymer hydrolase
   2-3-dihydroxybenzoylserine trimer + H2O => 2-3-dihydroxybenzoylserine dimer + 2,3-dihydroxybenzoylserine + H+  (cytosol)
   Genes: orf03168

12. 23DHBS polymer hydrolase
   2-3-dihydroxybenzoylserine dimer + H2O => 2 2,3-dihydroxybenzoylserine + H+  (cytosol)
   Genes: orf03168

13. Iron (Fe+2) transport out via proton antiport (periplasm)
   Fe2+ [cytosol] + H+ [periplasm] => Fe2+ [periplasm] + H+ [cytosol]
   Genes: orf04209

14. Iron (II) transport via ABC system (periplasm)
   ATP [cytosol] + Fe2+ [periplasm] + H2O [cytosol] => ADP [cytosol] + Fe2+ [cytosol] + H+ [cytosol] + Phosphate [cytosol]
   Genes: orf00312 or orf02019

15. Iron (II) transport in via proton symport (periplasm)
   Fe2+ [periplasm] + H+ [periplasm] => Fe2+ [cytosol] + H+ [cytosol]
   Genes: orf01250

16. Iron (+2) transport in via permease (no H+)
   Fe2+ [periplasm] => Fe2+ [cytosol]
   Genes: orf00585

17. Ferroxidase, EC 1.16.3.1
   4 Fe2+ + 4 H+ + O2 => 4 Iron (Fe3+) + 2 H2O  (periplasm)
   Genes: orf00371 or orf03555

18. Iron (III) transport via ABC system (periplasm to cytoplasm), EC 3.6.3.30
   ATP [cytosol] + Iron (Fe3+) [periplasm] + H2O [cytosol] => ADP [cytosol] + Iron (Fe3+) [cytosol] + H+ [cytosol] + Phosphate [cytosol]
   Genes: orf00949 or orf02305

19. Fe3dhbzs3 Fe III reduction and offloading
   FADH2 + 2 2-3-dihydroxybenzoylserine trimer-Fe-III => 2 2-3-dihydroxybenzoylserine trimer + FAD + 2 Fe2+ + 4 H+  (cytosol)
   Genes: orf03168

20. Fe3dhbzs3 Fe III reduction and offloading
   2 2-3-dihydroxybenzoylserine trimer-Fe-III + Reduced FMN => 2 2-3-dihydroxybenzoylserine trimer + 2 Fe2+ + FMN C17H19N4O9P + 4 H+  (cytosol)
   Genes: orf03168

21. Fe3dhbzs3 Fe III reduction and offloading
   2 2-3-dihydroxybenzoylserine trimer-Fe-III + Reduced riboflavin => 2 2-3-dihydroxybenzoylserine trimer + 2 Fe2+ + 4 H+ + Riboflavin C17H20N4O6  (cytosol)
   Genes: orf03168

22. FMNH2-dependent monooxygenase, EC 1.14.14.5
   Reduced FMN + Isethionic acid + O2 => FMN C17H19N4O9P + Glycolaldehyde + H2O + H+ + Sulfite  (cytosol)
   Genes: orf02319 or orf02811

23. FMNH2-dependent monooxygenase (methanesulfonate), EC 1.14.14.34, 1.14.14.5
   Reduced FMN + Methanesulfonate + O2 => Formaldehyde + FMN C17H19N4O9P + H2O + H+ + Sulfite  (cytosol)
   Genes: orf02811

24. FMNH2-dependent monooxygenase (ethanesulfonate)
   Ethanesulfonate + Reduced FMN + O2 => Acetaldehyde + FMN C17H19N4O9P + H2O + H+ + Sulfite  (cytosol)
   Genes: orf02811

25. FMNH2-dependent monooxygenase (butanesulfonate), EC 1.14.14.5
   Butanesulfonate + Reduced FMN + O2 => Butanal + FMN C17H19N4O9P + H2O + H+ + Sulfite  (cytosol)
   Genes: orf02811

26. FMNH2-dependent monooxygenase (sulfoacetate)
   Reduced FMN + O2 + Sulfoacetate => FMN C17H19N4O9P + Glyoxylate + H2O + H+ + Sulfite  (cytosol)
   Genes: orf02811

27. Ferric-dicitrate reductase via nadph
   2 Fe(III)dicitrate + NADPH => 4 Citrate + 2 Fe2+ + H+ + NADP+  (cytosol)
   Genes: orf00565

28. Staphyloferrin A synthase
   2 ATP + 2 Citrate + 3 H+ + Ornithine => 2 AMP + 2 Diphosphate + Staphyloferrin A  (cytosol)

29. Iron transport from ferric-dicitrate via ABC system (periplasm)
   ATP [cytosol] + Fe(III)dicitrate [periplasm] + H2O [cytosol] => ADP [cytosol] + 2 Citrate [cytosol] + Iron (Fe3+) [cytosol] + H+ [cytosol] + Phosphate [cytosol]
   Genes: orf00155 or (orf03755 and orf03756 and orf03757)

30. Ferric 2,3-dihydroxybenzoylserine transport via ABC system (periplasm)
   ATP [cytosol] + Ferric 2,3-dihydroxybenzoylserine [periplasm] + H2O [cytosol] => ADP [cytosol] + Ferric 2,3-dihydroxybenzoylserine [cytosol] + H+ [cytosol] + Phosphate [cytosol]
   Genes: orf03161 and orf03163 and orf03164 and orf03165

31. Release of Fe(III) from ferric 2,3-dihydroxybenzoylserine
   Ferric 2,3-dihydroxybenzoylserine => 2,3-dihydroxybenzoylserine + Iron (Fe3+)  (cytosol)

32. Fe-enterobactin transport via ABC system (periplasm), EC 3.6.3.34
   ATP [cytosol] + Fe-enterobactin [periplasm] + H2O [cytosol] => ADP [cytosol] + Fe-enterobactin [cytosol] + H+ [cytosol] + Phosphate [cytosol]
   Genes: orf03161 and orf03163 and orf03164 and orf03165

33. Enterochelin Esterase (Fe containing)
   Fe-enterobactin + 3 H2O => 3 2,3-dihydroxybenzoylserine + Iron (Fe3+) + 2 H+  (cytosol)
   Genes: orf03168

34. Enterochelin Esterase (Fe containing)
   Fe-enterobactin + H2O + H+ => 2-3-dihydroxybenzoylserine trimer-Fe-III  (cytosol)
   Genes: orf03168

35. Fe-enterobactin reduction (Fe(III)-unloading)
   FADH2 + 2 Fe-enterobactin => 2 Enterochelin + FAD + 2 Fe2+ + 2 H+  (cytosol)
   Genes: orf03168

36. Enterochelin Esterase, EC 3.1.1
   Enterochelin + 3 H2O => 3 2,3-dihydroxybenzoylserine + 2 H+  (cytosol)
   Genes: orf03168

37. Enterobactin hydrolase
   Enterochelin + H2O => 2-3-dihydroxybenzoylserine trimer  (cytosol)
   Genes: orf03168

38. Fe-enterobactin reduction (Fe(III)-unloading)
   2 Fe-enterobactin + Reduced FMN => 2 Enterochelin + 2 Fe2+ + FMN C17H19N4O9P + 2 H+  (cytosol)
   Genes: orf03168

39. Fe-enterobactin reduction (Fe(III)-unloading)
   2 Fe-enterobactin + Reduced riboflavin => 2 Enterochelin + 2 Fe2+ + 2 H+ + Riboflavin C17H20N4O6  (cytosol)
   Genes: orf03168

40. Fe-enterobactin reduction via nadph
   2 Fe-enterobactin + NADPH => 2 Enterochelin + 2 Fe2+ + H+ + NADP+  (cytosol)
   Genes: orf00565

41. Enterochelin transport (secretion periplasm)
   Enterochelin [periplasm] + H+ [periplasm] => Enterochelin [extracellular space] + H+ [cytosol]
   Genes: orf00592

42. Ferroxamine transport via ABC system (periplasm)
   ATP [cytosol] + Generic ferrioxamine-Fe-III [periplasm] + H2O [cytosol] => ADP [cytosol] + Generic ferrioxamine-Fe-III [cytosol] + H+ [cytosol] + Phosphate [cytosol]
   Genes: (orf03532 and orf03533 and orf03534) or (orf03755 and orf03756 and orf03757)

43. Ferroxamine reductase
   FADH2 + 2 Generic ferrioxamine-Fe-III => FAD + 2 Fe2+ + 2 Ferroxamine minus Fe(3) + 2 H+  (cytosol)
   Genes: orf03690 or orf04094

44. Ferroxamine (minus Fe3) secretion (to periplasm)
   Ferroxamine minus Fe(3) [cytosol] + H+ [periplasm] => Ferroxamine minus Fe(3) [periplasm] + H+ [cytosol]

45. Ferroxamine (minus Fe3) secretion (to extracellular)
   Ferroxamine minus Fe(3) [periplasm] + H+ [periplasm] => Ferroxamine minus Fe(3) [extracellular space] + H+ [cytosol]

46. Ferroxamine reductase
   2 Generic ferrioxamine-Fe-III + Reduced FMN => 2 Fe2+ + 2 Ferroxamine minus Fe(3) + FMN C17H19N4O9P + 2 H+  (cytosol)
   Genes: orf03690 or orf04094

47. Ferroxamine reductase
   2 Generic ferrioxamine-Fe-III + Reduced riboflavin => 2 Fe2+ + 2 Ferroxamine minus Fe(3) + 2 H+ + Riboflavin C17H20N4O6  (cytosol)
   Genes: orf03690 or orf04094

48. Mercury (Hg+2) ABC transporter (periplasm)
   ATP [cytosol] + H2O [cytosol] + Mercury charged 2 [cytosol] => ADP [cytosol] + H+ [cytosol] + Mercury charged 2 [periplasm] + Phosphate [cytosol]
   Genes: orf00263

49. Mercury (Hg+2) transport out via proton antiport (periplasm)
   H+ [periplasm] + Mercury charged 2 [cytosol] => H+ [cytosol] + Mercury charged 2 [periplasm]
   Genes: orf04209

50. Magnesium (+2) transport in via diffusion
   Magnesium [periplasm] => Magnesium [cytosol]
   Genes: orf01438 or orf04122

51. Magnesium (Mg+2) ABC transporter (ubtake, periplasm), EC 3.6.3.2
   ATP [cytosol] + H2O [cytosol] + Magnesium [periplasm] => ADP [cytosol] + H+ [cytosol] + Magnesium [cytosol] + Phosphate [cytosol]
   Genes: orf01310 or orf03817

52. Molybdate transport via ABC system (periplasm), EC 3.6.3.29
   ATP [cytosol] + H2O [cytosol] + Molybdate [periplasm] => ADP [cytosol] + H+ [cytosol] + Molybdate [cytosol] + Phosphate [cytosol]
   Genes: (orf00949 and orf01214) or (orf03006 and orf03007 and orf03008) or (orf01213 and orf01214 and orf01215 and orf01216) or (orf01214 and orf01215 and orf01216 and orf04207)

53. Nitrious oxide transport (diffusion)
   Nitrous oxide [periplasm] => Nitrous oxide [cytosol]
   Genes: none (spontaneous)

54. Sodium proton antiporter (H:NA is 2) (periplasm)
   2 H+ [periplasm] + Sodium [cytosol] => 2 H+ [cytosol] + Sodium [periplasm]
   Genes: orf03644 or orf03878

55. Sodium transport out via proton antiport (cytoplasm to periplasm)
   H+ [periplasm] + Sodium [cytosol] => H+ [cytosol] + Sodium [periplasm]
   Genes: orf01449 or orf02033 or orf02898

56. Ammonia reversible transport (periplasm)
   Ammonium [periplasm] => Ammonium [cytosol]
   Genes: orf03272 (can also be spontaneous)

57. NO transport (diffusion)
   Nitric oxide [periplasm] => Nitric oxide [cytosol]
   Genes: none (spontaneous)

58. O2 transport via diffusion (periplasm)
   O2 [periplasm] => O2 [cytosol]
   Genes: none (spontaneous)

59. Phosphate reversible transport via symport (periplasm)
   H+ [periplasm] + Phosphate [periplasm] => H+ [cytosol] + Phosphate [cytosol]
   Genes: orf00228

60. Phosphate export via facillated diffusion (periplasm)
   Phosphate [cytosol] => Phosphate [periplasm]
   Genes: orf04045

61. Phosphate transport via ABC system (uptake, periplasm), EC 3.6.3.27
   ATP [cytosol] + H2O [cytosol] + Phosphate [periplasm] => ADP [cytosol] + H+ [cytosol] + 2 Phosphate [cytosol]
   Genes: orf04318 and orf04319 and orf04320 and orf04321

62. Salmochelin s4 fe3 hydrolase
   H2O + Salmochelin-S4-Fe-III => Salmochelin-S2-Fe-III  (periplasm)
   Genes: orf02912

63. Salmochelin s2 Fe III transport via ABC system periplasm
   ATP [cytosol] + H2O [cytosol] + Salmochelin-S2-Fe-III [periplasm] => ADP [cytosol] + H+ [cytosol] + Phosphate [cytosol] + Salmochelin-S2-Fe-III [cytosol]
   Genes: orf03161 and orf03163 and orf03164 and orf03165

64. Salmochelin s2 Fe III reduction and offloading
   Reduced riboflavin + 2 Salmochelin-S2-Fe-III => 2 Fe2+ + 4 H+ + Riboflavin C17H20N4O6 + 2 Salmochelin-S2  (cytosol)

65. Salmochelin s2 hydrolase
   H2O + Salmochelin-S2 => Salmochelin-S1 + Salmochelin-SX  (cytosol)

66. Salmochelin s1 hydrolase
   H2O + Salmochelin-S1 => 2,3-dihydroxybenzoylserine + H+ + Salmochelin-SX  (cytosol)

67. Salmochelin S4 Fe III transport via ABC system periplasm
   ATP [cytosol] + H2O [cytosol] + Salmochelin-S4-Fe-III [periplasm] => ADP [cytosol] + Phosphate [cytosol] + Salmochelin-S4-Fe-III [cytosol]
   Genes: orf03161 and orf03163 and orf03164 and orf03165

68. Salmochelin S4 Fe III reduction Fe III unloading
   FADH2 + 2 Salmochelin-S4-Fe-III => FAD + 2 Fe2+ + 4 H+ + 2 Salmochelin-S4  (cytosol)

69. Salmochelin s4 hydrolase
   H2O + Salmochelin-S4 => Salmochelin-S2  (periplasm)
   Genes: orf02912

70. Salmochelin s2 secretion
   Salmochelin-S2 [periplasm] => Salmochelin-S2 [extracellular space]

71. Selenite transport via diffusion, cytosol
   Selenite [extracellular space] <=> Selenite [cytosol]

72. Selenatenate transport via ABC system (periplasm)
   ATP [cytosol] + H2O [cytosol] + Selenate [periplasm] => ADP [cytosol] + H+ [cytosol] + Phosphate [cytosol] + Selenate [cytosol]
   Genes: (orf01213 and orf01214 and orf01215 and orf01216) or (orf01214 and orf01215 and orf01216 and orf04207)

73. Selenate reductase
   Menaquinol 8 + Selenate => H2O + Menaquinone 8 + Selenite  (cytosol)
   Genes: (orf02369 and orf02371) or (orf02370 and orf02371) or (orf02369 and orf02370 and orf02371)

74. Selenate transport via proton symport (periplasm)
   2 H+ [periplasm] + Selenate [periplasm] => 2 H+ [cytosol] + Selenate [cytosol]
   Genes: orf01213 and orf01214 and orf01215 and orf01216

75. Selenite ABC transporter (periplasm)
   ATP [cytosol] + H2O [cytosol] + Selenite [periplasm] => ADP [cytosol] + H+ [cytosol] + Phosphate [cytosol] + Selenite [cytosol]
   Genes: (orf01213 and orf01214 and orf01215 and orf01216) or (orf01214 and orf01215 and orf01216 and orf04207)

76. Selenite transport via proton symport (periplasm)
   H+ [periplasm] + Selenite [periplasm] => H+ [cytosol] + Selenite [cytosol]
   Genes: orf01213 and orf01214 and orf01215 and orf01216

77. Sulfate transport in via proton symport (periplasm to cytoplasm)
   H+ [periplasm] + Sulfate [periplasm] => H+ [cytosol] + Sulfate [cytosol]
   Genes: orf01224 or orf02023

78. Sulfate transport via ABC system (periplasm), EC 3.6.3.25
   ATP [cytosol] + H2O [cytosol] + Sulfate [periplasm] => ADP [cytosol] + H+ [cytosol] + Phosphate [cytosol] + Sulfate [cytosol]
   Genes: orf00949 or (orf00949 and orf01214) or (orf03006 and orf03007 and orf03008) or (orf01213 and orf01214 and orf01215 and orf01216) or (orf01214 and orf01215 and orf01216 and orf04207)

79. Thiosulfate transport via ABC system (periplasm), EC 3.6.3.25
   ATP [cytosol] + H2O [cytosol] + Thiosulfate [periplasm] => ADP [cytosol] + H+ [cytosol] + Phosphate [cytosol] + Thiosulfate [cytosol]
   Genes: (orf00949 and orf01214) or (orf01213 and orf01214 and orf01215 and orf01216) or (orf01214 and orf01215 and orf01216 and orf04207)

80. Cadmium (Cd+2) ABC transporter (periplasm), EC 3.6.3.3, 3.6.3.46
   ATP [cytosol] + Cadmium [cytosol] + H2O [cytosol] => ADP [cytosol] + Cadmium [periplasm] + H+ [cytosol] + Phosphate [cytosol]
   Genes: orf00263

81. Cadmium (+2) transport in via permease (no H+)
   Cadmium [periplasm] => Cadmium [cytosol]
   Genes: orf00585

82. Cadmium (Cd+2) transport out via proton antiport (periplasm)
   Cadmium [cytosol] + H+ [periplasm] => Cadmium [periplasm] + H+ [cytosol]
   Genes: orf03021 or orf04209

83. Cobalt (Co+2) ABC transporter (periplasm)
   ATP [cytosol] + Co2+ [cytosol] + H2O [cytosol] => ADP [cytosol] + Co2+ [periplasm] + H+ [cytosol] + Phosphate [cytosol]
   Genes: orf00263

84. Cobalt transport in via permease (no H+)
   Co2+ [periplasm] => Co2+ [cytosol]
   Genes: orf00585 or orf04122

85. Cobalt (Co+2) transport out via proton antiport (periplasm)
   Co2+ [cytosol] + H+ [periplasm] => Co2+ [periplasm] + H+ [cytosol]
   Genes: orf03021 or orf04209

86. Potassium ABC transporter (periplasm), EC 3.6.3.10, 3.6.3.12
   ATP [cytosol] + H2O [cytosol] + Potassium [periplasm] => ADP [cytosol] + H+ [cytosol] + Potassium [cytosol] + Phosphate [cytosol]
   Genes: orf03056 or (orf03053 and orf03054) or (orf03053 and orf03054 and orf03055)

87. Potassium transport out via proton antiport (periplasm)
   H+ [periplasm] + Potassium [cytosol] => H+ [cytosol] + Potassium [periplasm]
   Genes: orf00358 or orf01449 or orf01894 or orf02033 or orf02898 or orf03221 or orf03629

88. Potassium transport in via proton symport (periplasm)
   H+ [periplasm] + Potassium [periplasm] => H+ [cytosol] + Potassium [cytosol]
   Genes: orf00402 or orf04269 or (orf00402 and orf02109) or (orf00402 and orf04089) or (orf00402 and orf02109 and orf04089)

89. Manganese (Mn+2) transport out via proton antiport (periplasm)
   H+ [periplasm] + Manganese [cytosol] => H+ [cytosol] + Manganese [periplasm]
   Genes: orf03021 or orf04209

90. Manganese transport in via permease (no H+)
   Manganese [periplasm] => Manganese [cytosol]
   Genes: orf00585

91. Manganese Mn2 transport via ABC system periplasm, EC 3.6.3.35
   ATP [cytosol] + H2O [cytosol] + Manganese [periplasm] => ADP [cytosol] + H+ [cytosol] + Manganese [cytosol] + Phosphate [cytosol]
   Genes: orf03667 or (orf00904 and orf00905)

92. Nickle (Ni+2) ABC transporter (periplasm), EC 3.6.3.24
   ATP [cytosol] + H2O [cytosol] + Nickel [cytosol] => ADP [cytosol] + H+ [cytosol] + Nickel [periplasm] + Phosphate [cytosol]
   Genes: orf00263

93. Nickel (+2) transport in via permease (no H+)
   Nickel [periplasm] => Nickel [cytosol]
   Genes: orf04122

94. Nickle (Ni+2) transport out via proton antiport (periplasm)
   H+ [periplasm] + Nickel [cytosol] => H+ [cytosol] + Nickel [periplasm]
   Genes: orf03021 or orf04209

95. Nickel transport via ABC system (uptake, periplasm), EC 3.6.3.24
   ATP [cytosol] + H2O [cytosol] + Nickel [periplasm] => ADP [cytosol] + H+ [cytosol] + Nickel [cytosol] + Phosphate [cytosol]
   Genes: orf03817 or (orf00244 and orf00246 and orf00247 and orf00248) or (orf00244 and orf00245 and orf00246 and orf00247 and orf00248)

96. Nitrite transport in via proton symport, reversible (periplasm)
   H+ [periplasm] + Nitrite [periplasm] => H+ [cytosol] + Nitrite [cytosol]
   Genes: orf02043

97. Nitrate transport in via nitrite antiport (periplasm)
   Nitrite [cytosol] + Nitrate [periplasm] => Nitrite [periplasm] + Nitrate [cytosol]
   Genes: orf02043

98. Zinc (Zn+2) ABC transporter, efflux (periplasm), EC 3.6.3.5
   ATP [cytosol] + H2O [cytosol] + Zinc [cytosol] => ADP [cytosol] + H+ [cytosol] + Phosphate [cytosol] + Zinc [periplasm]
   Genes: orf00263

99. Zinc transport in via permease (no H+)
   Zinc [periplasm] => Zinc [cytosol]
   Genes: orf00585

100. Zinc (Zn+2) transport out via proton antiport (periplasm)
   H+ [periplasm] + Zinc [cytosol] => H+ [cytosol] + Zinc [periplasm]
   Genes: orf03021 or orf04209

101. Zinc (Zn+2) transport via ABC system (periplasm), EC 3.6.3.5
   ATP [cytosol] + H2O [cytosol] + Zinc [periplasm] => ADP [cytosol] + H+ [cytosol] + Phosphate [cytosol] + Zinc [cytosol]
   Genes: orf01827 or orf02804 or orf03667 or (orf01826 and orf01828) or (orf01826 and orf01827 and orf01828)

Genes: orf01186, orf01775, orf02713, orf02033, orf00475, orf00263, orf03021, orf04209, orf00585, orf03530, orf04122, orf03555, orf03161, orf03163, orf03164, orf03165, orf00620, orf00621, orf02069, orf01474, orf03170, orf03168, orf02319, orf02811, orf00312, orf02019, orf01250, orf00565, orf00155, orf03755, orf03756, orf03757, orf00949, orf02305, orf00592, orf03690, orf04094, orf03532, orf03533, orf03534, orf00371, orf03056, orf03053, orf03054, orf03055, orf00402, orf04269, orf02109, orf04089, orf00358, orf01449, orf01894, orf02898, orf03221, orf03629, orf01438, orf01310, orf03817, orf03667, orf00904, orf00905, orf01214, orf03006, orf03007, orf03008, orf01213, orf01215, orf01216, orf04207, orf03644, orf03878, orf03272, orf00244, orf00246, orf00247, orf00248, orf00245, orf02043, orf00228, orf04045, orf04318, orf04319, orf04320, orf04321, orf02912, orf02369, orf02371, orf02370, orf01224, orf02023, orf01827, orf02804, orf01826, orf01828

Subsystem: Inorganic Ion Transport and Metabolism